One subsystem of Microcystis_aeruginosa_TAIHU98_net_KBase_model (jackmeersman/ComputationalBiologyResearch), a genome-scale metabolic model of Microcystis aeruginosa TAIHU98: 18 reactions and 19 genes.
The model file names no subsystems; reactions are grouped by the subsystem or pathway that their identifiers have in BiGG, VMH, KEGG or MetaCyc, so a group may be only a fragment of its pathway.

1. L arogenate NADP oxidoreductase, EC 1.3.1.78, 1.3.1.79
   NADP + Pretyrosine → NADPH + CO2 + L-Tyrosine  (cytosol_0)
   Genes: kb|g.24499.CDS.4782

2. ATP:shikimate 3-phosphotransferase, EC 2.7.1.71
   ATP + Shikimate ⇌ ADP + H+ + 3-phosphoshikimate  (cytosol_0)
   Genes: kb|g.24499.CDS.2152

3. Phosphoenolpyruvate 3 phosphoshikimate 5 O 1 carboxyvinyl transferase, EC 2.5.1.19
   Phosphoenolpyruvate + 3-phosphoshikimate → 5-O--1-Carboxyvinyl-3-phosphoshikimate + Phosphate  (cytosol_0)
   Genes: unknown gene

4. 5 O 1 Carboxyvinyl 3 phosphoshikimate phosphate lyase chorismate forming, EC 4.2.3.5
   5-O--1-Carboxyvinyl-3-phosphoshikimate → Phosphate + Chorismate  (cytosol_0)
   Genes: kb|g.24499.CDS.2983

5. Chorismate pyruvate-lyase (amino-accepting), EC 4.1.3.27
   L-Glutamine + Chorismate → Pyruvate + L-Glutamate + H+ + Anthranilate  (cytosol_0)
   Genes: (kb|g.24499.CDS.4740) and (kb|g.24499.CDS.4632)

6. N 5 Phospho D ribosylanthranilate pyrophosphate phosphoribosyl transferase, EC 2.4.2.18
   Anthranilate + PRPP → PPi + H+ + N-5-phosphoribosyl-anthranilate  (cytosol_0)
   Genes: kb|g.24499.CDS.1547 or kb|g.24499.CDS.2770

7. N-(5-Phospho-beta-D-ribosyl)anthranilate ketol-isomerase, EC 5.3.1.24
   N-5-phosphoribosyl-anthranilate ⇌ 1-(2-carboxyphenylamino)-1-deoxyribulose 5-phosphate  (cytosol_0)
   Genes: kb|g.24499.CDS.3684

8. 1 2 Carboxyphenylamino 1 deoxy D ribulose 5 phosphate carboxy lyasecyclizing, EC 4.1.1.48
   H+ + 1-(2-carboxyphenylamino)-1-deoxyribulose 5-phosphate → H2O + CO2 + Indoleglycerol phosphate  (cytosol_0)
   Genes: kb|g.24499.CDS.2871

9. 1S 2R 1 C indol 3 ylglycerol 3 phosphate D glyceraldehyde 3 phosphate lyase, EC 4.1.2.8, 4.2.1.20
   Indoleglycerol phosphate ⇌ Glyceraldehyde3-phosphate + indol  (cytosol_0)
   Genes: ((kb|g.24499.CDS.1978) and (kb|g.24499.CDS.1910)) or ((kb|g.24499.CDS.1917 or kb|g.24499.CDS.2688))

10. L serine hydro lyase adding indole L tryptophan forming, EC 4.2.1.122, 4.2.1.20
   L-Serine + indol → H2O + L-Tryptophan  (cytosol_0)
   Genes: ((kb|g.24499.CDS.1910) and (kb|g.24499.CDS.1978)) or ((kb|g.24499.CDS.1917 or kb|g.24499.CDS.2688))

11. Chorismate pyruvatemutase, EC 5.4.99.5
   Chorismate → Prephenate  (cytosol_0)
   Genes: kb|g.24499.CDS.5069

12. prephenate hydro lyase decarboxylating phenylpyruvate forming, EC 4.2.1.51, 4.2.1.91
   H+ + Prephenate → H2O + CO2 + Phenylpyruvate  (cytosol_0)
   Genes: kb|g.24499.CDS.4743

13. chorismate pyruvate lyase amino accepting anthranilate forming, EC 4.1.3.27
   NH3 + Chorismate → H2O + Pyruvate + H+ + Anthranilate  (cytosol_0)
   Genes: (kb|g.24499.CDS.4632) and (kb|g.24499.CDS.4740)

14. Shikimate NADP 3 oxidoreductase, EC 1.1.1.25, 1.1.1.282
   NADP + Shikimate ⇌ NADPH + H+ + 3-Dehydroshikimate  (cytosol_0)
   Genes: kb|g.24499.CDS.2872

15. Phosphoenolpyruvate D erythrose 4 phosphate C 1 carboxyvinyltransferase phosphate hydrolysing 2 carboxy 2 oxoethyl forming, EC 2.5.1.54, 4.1.2.15
   H2O + Phosphoenolpyruvate + D-Erythrose4-phosphate → Phosphate + DAHP  (cytosol_0)
   Genes: kb|g.24499.CDS.4125

16. 2 Dehydro 3 deoxy D arabino heptonate 7 phosphate phosphate lyase cyclyzing, EC 4.2.3.4
   DAHP → Phosphate + 5-Dehydroquinate  (cytosol_0)
   Genes: kb|g.24499.CDS.2523

17. 3-Dehydroquinate hydro-lyase, EC 4.2.1.10
   5-Dehydroquinate → H2O + 3-Dehydroshikimate  (cytosol_0)
   Genes: kb|g.24499.CDS.487

18. L-arogenate:NAD+ oxidoreductase, EC 1.3.1.43, 1.3.1.79
   NAD + Pretyrosine → NADH + CO2 + L-Tyrosine  (cytosol_0)
   Genes: kb|g.24499.CDS.4782

Genes: kb|g.24499.CDS.1978, kb|g.24499.CDS.1910, kb|g.24499.CDS.1917, kb|g.24499.CDS.2688, kb|g.24499.CDS.4782, kb|g.24499.CDS.2152, kb|g.24499.CDS.2523, kb|g.24499.CDS.4740, kb|g.24499.CDS.4632, kb|g.24499.CDS.5069, kb|g.24499.CDS.2872, kb|g.24499.CDS.4743, kb|g.24499.CDS.2983, kb|g.24499.CDS.3684, kb|g.24499.CDS.1547, kb|g.24499.CDS.2770, kb|g.24499.CDS.487, kb|g.24499.CDS.4125, kb|g.24499.CDS.2871

Subsystem: Phenylalanine, tyrosine and tryptophan biosynthesis